One subsystem of Path2Models BMID000000142607, a genome-scale metabolic model of Bifidobacterium breve (strain NCIMB 8807 / UCC2003): 1 reaction and 3 genes.
The model assigns no subsystems; reactions are grouped by the KEGG pathway of their KEGG reaction, so a group may be only a fragment of its pathway. Arrows are two-way because the pipeline did not curate directions.

- H2O + cis-beta-D-glucosyl-2-hydroxycinnamate <-> cis-2-coumarate + D-glucopyranose in the intracellular. beta-D-Glucosyl-2-coumarinate glucohydrolase (EC 3.2.1.21), encoded by Bbr_1442 or Bbr_1903 or Bbr_1907.

Genes: Bbr_1442, Bbr_1903, Bbr_1907

Subsystem: Phenylpropanoid biosynthesis